698958.3 (emmamglass/bacterialvaginosis_interactions): Taurine and hypotaurine metabolism
Organism: Gardnerella pickettii 00703Bmash
3 reactions and 2 genes.
The model file names no subsystems; reactions are grouped by the subsystem or pathway that their identifiers have in BiGG, VMH, KEGG or MetaCyc, so a group may be only a fragment of its pathway.
Identifiers like gvh:HMPREF9231_0976 are KEGG genes, often of other species, which seem to stand in for this genome's matching genes.

reaction | equation | compartment | EC | gene rule | PMID
rxn34299_c: Acetate Kinase (Ec:2.7.2.1) | ATP + Acetate <=> ADP + Acetylphosphate | cytosol | 2.7.2.1, 2.7.2.15 | gvh:HMPREF9231_0976 | -
rxn34298_c: Acetyl-Coa:Phosphate Acetyltransferase | Phosphate + Acetyl-CoA <=> CoA + Acetylphosphate | cytosol | 2.3.1.8 | gvh:HMPREF9231_0975 | -
rxn01785_c: Cysteamine:oxygen oxidoreductase | Cysteamine + O2 <=> Hypotaurine + H+ | cytosol | 1.13.11.19 | - | -